Exchange and demand reactions in Gardnerella vaginalis
Subsystem of 2702.464 (emmamglass/bacterialvaginosis_interactions), a genome-scale metabolic model of Gardnerella vaginalis. It holds 98 reactions.

Boundary reactions, extracellular, both ways: fructoselysine; Sphinganine 1-phosphate; L-alanine-D-glutamate-meso-2,6-diaminoheptanedioate-D-alanine; Citrate; K+; Phosphopantetheine; 3-Methyl-2-oxobutanoate; Mn2+; tetracosanoate; TPP; UDP-N-acetylglucosamine; Sulfate; hexadecanoyl-acp; FADH2; Cl-; L-ala-L-his; Farnesylfarnesylgeraniol; Ca2+; fe3; 5-Methyltetrahydrofolate; L-ala-L-leu; Tetradecenoyl-CoA; Celloheptaose; Mg; L-met-L-ala; Na+; L-ala-L-gln; Farnesyldiphosphate; Selenocysteine; Tetrathionate; Quinolinate; Malonyl-CoA; 3-Oxalomalate; Dethiobiotin; Oxaloacetate; Ala-Ala; 3MOP; Acetyl-ACP; Selenite; Co3+; L-Prolinylglycine; H+; Sulfite; methymenaquinol 7; H2O; L-Alanine; L-Arginine; L-Asparagine; L-Aspartate; L-Cysteine; L-Glutamine; L-Glutamate; Glycine; L-Histidine; L-Isoleucine; L-Leucine; L-Lysine; L-Methionine; L-Phenylalanine; L-Proline; L-Serine; L-Threonine; L-Tryptophan; L-Tyrosine; L-Valine; D-Glucose; Co2+; Fe2+; Dihydropteroate; Galactose; L-alanine-D-glutamate-meso-2,6-diaminoheptanedioate; 4MOP; Dephospho-CoA; Putrescine; N-Acetylputrescine; Succinate; Niacin; 4-Hydroxybutanoate; Pantoate; Prephenate; 2-Hydroxybutyrate; Phenylpropanoate; Cellotetraose; PACT; LL-2,6-Diaminopimelate; octanoate; Citrulline; 5-10-Methylenetetrahydrofolate; 2-Dehydropantoate; dAMP; N-Acetyl-D-glucosamine1-phosphate; FAD; NH3; Sarcosine; L-Malate; Selenate; O2.
Boundary reactions, cytosol, leaves the system: Biomass.